One subsystem of modelKMX_Glucoseoxidase (edkerk/pcSecYeastSpecies), a genome-scale metabolic model of an organism or community that the file does not name: 21477 reactions and 269 genes (part 35 of 103).
The model file names no subsystems; reactions are grouped by the subsystem or pathway that their identifiers have in BiGG, VMH, KEGG or MetaCyc, so a group may be only a fragment of its pathway.

reaction | equation | compartment | EC | gene rule | PMID
KLMA_10478_ERNG_FLIII_NG_Rot2p_complex ER Glycan trimming III | 2 H2O[endoplasmic reticulum] + KLMA_10478_G1M9 [endoplasmic reticulum] => 2 D-glucose[endoplasmic reticulum] + KLMA_10478_M9 [endoplasmic reticulum] | several | - | - | -
KLMA_10478_ERNG_FLIV_NG_Mns1p_complex ER demanosylation I | 2 H2O[endoplasmic reticulum] + KLMA_10478_M9 [endoplasmic reticulum] => 2 D-mannose [endoplasmic reticulum] + KLMA_10478_M8 [endoplasmic reticulum] | several | - | - | -
KLMA_10478_M8_COPII_TransM_ERGL1B_sec_Sec12p_Sar1p_Sec23p_Sec24p_Bet1p_Bos1p_complex Pre budding complex forming for soluble proteins | H2O[endoplasmic reticulum] + GTP [endoplasmic reticulum] + KLMA_10478_M8 [endoplasmic reticulum] => H+[endoplasmic reticulum] + GDP [endoplasmic reticulum] + phosphate [endoplasmic reticulum] + KLMA_10478_M8_COP_coated [endoplasmic reticulum] | several | - | - | -
KLMA_10478_M8_COPII_common_ERGLA_Sec12p_Sar1p_Sec23p_Sec24p_Erv29p COPII formation | KLMA_10478_M8_COP_coated [endoplasmic reticulum] => KLMA 10478 M8 COP coated [cytoplasm] | several | - | - | -
KLMA_10478_M8_COPII_common_ERGLA_Ypt1p_Uso1p_bug1p_Bet3p_Bet5p_Trs20p_Trs23p_Trs31p_Trs33p COPII fusion | H2O [cytoplasm] + GTP [cytoplasm] + KLMA 10478 M8 COP coated [cytoplasm] => H+ [cytoplasm] + phosphate [cytoplasm] + GDP [cytoplasm] + KLMA 10478 M8[Golgi] [Golgi] | several | - | - | -
KLMA 10478 M9 ERAD misfold sec Kar2p complex | 16 H2O[endoplasmic reticulum] + 16 ATP [endoplasmic reticulum] + KLMA_10478_M9 [endoplasmic reticulum] => 16 H+[endoplasmic reticulum] + 16 phosphate [endoplasmic reticulum] + 16 ADP [endoplasmic reticulum] + KLMA_10478_M9_misf [endoplasmic reticulum] | several | - | - | -
KLMA_10478_M9_ER demanosylation_s_ERAD3A_sec_Mns1p_complex | 2 H2O[endoplasmic reticulum] + KLMA_10478_M9_misf_G1 [endoplasmic reticulum] => 2 D-mannose [endoplasmic reticulum] + KLMA_10478_M9_misf_G2 [endoplasmic reticulum] | several | - | - | -
KLMA_10478_M9_ERNG_FL_NG_Htm1p_Pdi1P complex ER demanosylation | 2 H2O[endoplasmic reticulum] + KLMA_10478_M9_misf_G2 [endoplasmic reticulum] => 2 D-mannose [endoplasmic reticulum] + KLMA_10478_M9_misf_G3 [endoplasmic reticulum] | several | - | - | -
KLMA 10478 M9 cycle accumulation sec acc kar2p complex | 160 H2O[endoplasmic reticulum] + 160 ATP [endoplasmic reticulum] + KLMA_10478_M9_misf2 [endoplasmic reticulum] => 160 H+[endoplasmic reticulum] + 160 phosphate [endoplasmic reticulum] + 160 ADP [endoplasmic reticulum] + KLMA_10478_M9_misfolding_acc [endoplasmic reticulum] | several | - | - | -
KLMA_10548_OG_M1_ERNG_FLI_NG_Cwh41p_complex ER Glycan trimming I | 3 H2O[endoplasmic reticulum] + KLMA_10548_OG_M1_G3M9 [endoplasmic reticulum] => 3 D-glucose[endoplasmic reticulum] + KLMA_10548_OG_M1_G2M9 [endoplasmic reticulum] | several | - | - | -
KLMA_10548_OG_M1_ERNG_FLII_NG_Rot2p_complex ER Glycan trimming II | 3 H2O[endoplasmic reticulum] + KLMA_10548_OG_M1_G2M9 [endoplasmic reticulum] => 3 D-glucose[endoplasmic reticulum] + KLMA_10548_OG_M1_G1M9 [endoplasmic reticulum] | several | - | - | -
KLMA_10548_OG_M1_ERNG_FLIII_NG_Rot2p_complex ER Glycan trimming III | 3 H2O[endoplasmic reticulum] + KLMA_10548_OG_M1_G1M9 [endoplasmic reticulum] => 3 D-glucose[endoplasmic reticulum] + KLMA_10548_OG_M1_M9 [endoplasmic reticulum] | several | - | - | -
KLMA_10548_OG_M1_ERNG_FLIV_NG_Mns1p_complex ER demanosylation I | 3 H2O[endoplasmic reticulum] + KLMA_10548_OG_M1_M9 [endoplasmic reticulum] => 3 D-mannose [endoplasmic reticulum] + KLMA_10548_OG_M1_M8 [endoplasmic reticulum] | several | - | - | -
KLMA_10548_OG_M1_M8_COPII_TransM_ERGL1B_sec_Sec12p_Sar1p_Sec23p_Sec24p_Bet1p_Bos1p_complex Pre budding complex forming for soluble proteins | H2O[endoplasmic reticulum] + GTP [endoplasmic reticulum] + KLMA_10548_OG_M1_M8 [endoplasmic reticulum] => H+[endoplasmic reticulum] + GDP [endoplasmic reticulum] + phosphate [endoplasmic reticulum] + KLMA_10548_OG_M1_M8_COP_coated [endoplasmic reticulum] | several | - | - | -
KLMA_10548_OG_M1_M8_COPII_common_ERGLA_Sec12p_Sar1p_Sec23p_Sec24p_Erv29p COPII formation | KLMA_10548_OG_M1_M8_COP_coated [endoplasmic reticulum] => KLMA 10548 OG M1 M8 COP coated [cytoplasm] | several | - | - | -
KLMA_10548_OG_M1_M8_COPII_common_ERGLA_Ypt1p_Uso1p_bug1p_Bet3p_Bet5p_Trs20p_Trs23p_Trs31p_Trs33p COPII fusion | H2O [cytoplasm] + GTP [cytoplasm] + KLMA 10548 OG M1 M8 COP coated [cytoplasm] => H+ [cytoplasm] + phosphate [cytoplasm] + GDP [cytoplasm] + KLMA 10548 OG M1 M8[Golgi] [Golgi] | several | - | - | -
KLMA 10548 OG M1 M9 ERAD misfold sec Kar2p complex | 24 H2O[endoplasmic reticulum] + 24 ATP [endoplasmic reticulum] + KLMA_10548_OG_M1_M9 [endoplasmic reticulum] => 24 H+[endoplasmic reticulum] + 24 phosphate [endoplasmic reticulum] + 24 ADP [endoplasmic reticulum] + KLMA_10548_OG_M1_M9_misf [endoplasmic reticulum] | several | - | - | -
KLMA_10548_OG_M1_M9_ER demanosylation_s_ERAD3A_sec_Mns1p_complex | 3 H2O[endoplasmic reticulum] + KLMA_10548_OG_M1_M9_misf_G1 [endoplasmic reticulum] => 3 D-mannose [endoplasmic reticulum] + KLMA_10548_OG_M1_M9_misf_G2 [endoplasmic reticulum] | several | - | - | -
KLMA_10548_OG_M1_M9_ERNG_FL_NG_Htm1p_Pdi1P complex ER demanosylation | 3 H2O[endoplasmic reticulum] + KLMA_10548_OG_M1_M9_misf_G2 [endoplasmic reticulum] => 3 D-mannose [endoplasmic reticulum] + KLMA_10548_OG_M1_M9_misf_G3 [endoplasmic reticulum] | several | - | - | -
KLMA 10548 OG M1 M9 cycle accumulation sec acc kar2p complex | 240 H2O[endoplasmic reticulum] + 240 ATP [endoplasmic reticulum] + KLMA_10548_OG_M1_M9_misf2 [endoplasmic reticulum] => 240 H+[endoplasmic reticulum] + 240 phosphate [endoplasmic reticulum] + 240 ADP [endoplasmic reticulum] + KLMA_10548_OG_M1_M9_misfolding_acc [endoplasmic reticulum] | several | - | - | -
KLMA 10618 ERAD misfold sec Kar2p complex | 4 H2O[endoplasmic reticulum] + 4 ATP [endoplasmic reticulum] + KLMA_10618 [endoplasmic reticulum] => 4 H+[endoplasmic reticulum] + 4 phosphate [endoplasmic reticulum] + 4 ADP [endoplasmic reticulum] + KLMA_10618_misf [endoplasmic reticulum] | several | - | - | -
KLMA 10618 cycle accumulation sec acc kar2p complex | 40 H2O[endoplasmic reticulum] + 40 ATP [endoplasmic reticulum] + KLMA_10618_misf2 [endoplasmic reticulum] => 40 H+[endoplasmic reticulum] + 40 phosphate [endoplasmic reticulum] + 40 ADP [endoplasmic reticulum] + KLMA_10618_misfolding_acc [endoplasmic reticulum] | several | - | - | -
KLMA_10618_COPII_TransM_ERGL1B_sec_Sec12p_Sar1p_Sec23p_Sec24p_Bet1p_Bos1p_complex Pre budding complex forming for soluble proteins | H2O[endoplasmic reticulum] + GTP [endoplasmic reticulum] + KLMA_10618 [endoplasmic reticulum] => H+[endoplasmic reticulum] + GDP [endoplasmic reticulum] + phosphate [endoplasmic reticulum] + KLMA_10618_COP_coated [endoplasmic reticulum] | several | - | - | -
KLMA_10618_COPII_common_ERGLA_Sec12p_Sar1p_Sec23p_Sec24p_Erv29p COPII formation | KLMA_10618_COP_coated [endoplasmic reticulum] => KLMA 10618 COP coated [cytoplasm] | several | - | - | -
KLMA_10618_COPII_common_ERGLA_Ypt1p_Uso1p_bug1p_Bet3p_Bet5p_Trs20p_Trs23p_Trs31p_Trs33p COPII fusion | H2O [cytoplasm] + GTP [cytoplasm] + KLMA 10618 COP coated [cytoplasm] => H+ [cytoplasm] + phosphate [cytoplasm] + GDP [cytoplasm] + KLMA_10618[Golgi] [Golgi] | several | - | - | -
KLMA 10751 ERAD misfold sec Kar2p complex | 5 H2O[endoplasmic reticulum] + 5 ATP [endoplasmic reticulum] + KLMA_10751 [endoplasmic reticulum] => 5 H+[endoplasmic reticulum] + 5 phosphate [endoplasmic reticulum] + 5 ADP [endoplasmic reticulum] + KLMA_10751_misf [endoplasmic reticulum] | several | - | - | -
KLMA 10751 cycle accumulation sec acc kar2p complex | 50 H2O[endoplasmic reticulum] + 50 ATP [endoplasmic reticulum] + KLMA_10751_misf2 [endoplasmic reticulum] => 50 H+[endoplasmic reticulum] + 50 phosphate [endoplasmic reticulum] + 50 ADP [endoplasmic reticulum] + KLMA_10751_misfolding_acc [endoplasmic reticulum] | several | - | - | -
KLMA_10751_COPII_TransM_ERGL1B_sec_Sec12p_Sar1p_Sec23p_Sec24p_Bet1p_Bos1p_complex Pre budding complex forming for soluble proteins | H2O[endoplasmic reticulum] + GTP [endoplasmic reticulum] + KLMA_10751 [endoplasmic reticulum] => H+[endoplasmic reticulum] + GDP [endoplasmic reticulum] + phosphate [endoplasmic reticulum] + KLMA_10751_COP_coated [endoplasmic reticulum] | several | - | - | -
KLMA_10751_COPII_common_ERGLA_Sec12p_Sar1p_Sec23p_Sec24p_Erv29p COPII formation | KLMA_10751_COP_coated [endoplasmic reticulum] => KLMA 10751 COP coated [cytoplasm] | several | - | - | -
KLMA_10751_COPII_common_ERGLA_Ypt1p_Uso1p_bug1p_Bet3p_Bet5p_Trs20p_Trs23p_Trs31p_Trs33p COPII fusion | H2O [cytoplasm] + GTP [cytoplasm] + KLMA 10751 COP coated [cytoplasm] => H+ [cytoplasm] + phosphate [cytoplasm] + GDP [cytoplasm] + KLMA_10751[Golgi] [Golgi] | several | - | - | -
KLMA 10779 ERAD misfold sec Kar2p complex | 59 H2O[endoplasmic reticulum] + 59 ATP [endoplasmic reticulum] + KLMA_10779 [endoplasmic reticulum] => 59 H+[endoplasmic reticulum] + 59 phosphate [endoplasmic reticulum] + 59 ADP [endoplasmic reticulum] + KLMA_10779_misf [endoplasmic reticulum] | several | - | - | -
KLMA 10779 cycle accumulation sec acc kar2p complex | 590 H2O[endoplasmic reticulum] + 590 ATP [endoplasmic reticulum] + KLMA_10779_misf2 [endoplasmic reticulum] => 590 H+[endoplasmic reticulum] + 590 phosphate [endoplasmic reticulum] + 590 ADP [endoplasmic reticulum] + KLMA_10779_misfolding_acc [endoplasmic reticulum] | several | - | - | -
KLMA_10779_s_COPII_normal_ERGL1A_sec_Sec12p_Sar1p_Sec23p_Sec24p_Erv29p_Bet1p_Bos1p_complex Pre budding complex forming for soluble proteins | H2O[endoplasmic reticulum] + GTP [endoplasmic reticulum] + KLMA_10779 [endoplasmic reticulum] => H+[endoplasmic reticulum] + GDP [endoplasmic reticulum] + phosphate [endoplasmic reticulum] + KLMA_10779_COP_coated [endoplasmic reticulum] | several | - | - | -
KLMA_10779_COPII_common_ERGLA_Sec12p_Sar1p_Sec23p_Sec24p_Erv29p COPII formation | KLMA_10779_COP_coated [endoplasmic reticulum] => KLMA 10779 COP coated [cytoplasm] | several | - | - | -
KLMA_10779_COPII_common_ERGLA_Ypt1p_Uso1p_bug1p_Bet3p_Bet5p_Trs20p_Trs23p_Trs31p_Trs33p COPII fusion | H2O [cytoplasm] + GTP [cytoplasm] + KLMA 10779 COP coated [cytoplasm] => H+ [cytoplasm] + phosphate [cytoplasm] + GDP [cytoplasm] + KLMA_10779[Golgi] [Golgi] | several | - | - | -
KLMA 10793 ERAD misfold sec Kar2p complex | 6 H2O[endoplasmic reticulum] + 6 ATP [endoplasmic reticulum] + KLMA_10793 [endoplasmic reticulum] => 6 H+[endoplasmic reticulum] + 6 phosphate [endoplasmic reticulum] + 6 ADP [endoplasmic reticulum] + KLMA_10793_misf [endoplasmic reticulum] | several | - | - | -
KLMA 10793 cycle accumulation sec acc kar2p complex | 60 H2O[endoplasmic reticulum] + 60 ATP [endoplasmic reticulum] + KLMA_10793_misf2 [endoplasmic reticulum] => 60 H+[endoplasmic reticulum] + 60 phosphate [endoplasmic reticulum] + 60 ADP [endoplasmic reticulum] + KLMA_10793_misfolding_acc [endoplasmic reticulum] | several | - | - | -
KLMA_10793_COPII_TransM_ERGL1B_sec_Sec12p_Sar1p_Sec23p_Sec24p_Bet1p_Bos1p_complex Pre budding complex forming for soluble proteins | H2O[endoplasmic reticulum] + GTP [endoplasmic reticulum] + KLMA_10793 [endoplasmic reticulum] => H+[endoplasmic reticulum] + GDP [endoplasmic reticulum] + phosphate [endoplasmic reticulum] + KLMA_10793_COP_coated [endoplasmic reticulum] | several | - | - | -
KLMA_10793_COPII_common_ERGLA_Sec12p_Sar1p_Sec23p_Sec24p_Erv29p COPII formation | KLMA_10793_COP_coated [endoplasmic reticulum] => KLMA 10793 COP coated [cytoplasm] | several | - | - | -
KLMA_10793_COPII_common_ERGLA_Ypt1p_Uso1p_bug1p_Bet3p_Bet5p_Trs20p_Trs23p_Trs31p_Trs33p COPII fusion | H2O [cytoplasm] + GTP [cytoplasm] + KLMA 10793 COP coated [cytoplasm] => H+ [cytoplasm] + phosphate [cytoplasm] + GDP [cytoplasm] + KLMA_10793[Golgi] [Golgi] | several | - | - | -
KLMA_20068_OG_M1_ERNG_FLI_NG_Cwh41p_complex ER Glycan trimming I | 3 H2O[endoplasmic reticulum] + KLMA_20068_OG_M1_G3M9 [endoplasmic reticulum] => 3 D-glucose[endoplasmic reticulum] + KLMA_20068_OG_M1_G2M9 [endoplasmic reticulum] | several | - | - | -
KLMA_20068_OG_M1_ERNG_FLII_NG_Rot2p_complex ER Glycan trimming II | 3 H2O[endoplasmic reticulum] + KLMA_20068_OG_M1_G2M9 [endoplasmic reticulum] => 3 D-glucose[endoplasmic reticulum] + KLMA_20068_OG_M1_G1M9 [endoplasmic reticulum] | several | - | - | -
KLMA_20068_OG_M1_ERNG_FLIII_NG_Rot2p_complex ER Glycan trimming III | 3 H2O[endoplasmic reticulum] + KLMA_20068_OG_M1_G1M9 [endoplasmic reticulum] => 3 D-glucose[endoplasmic reticulum] + KLMA_20068_OG_M1_M9 [endoplasmic reticulum] | several | - | - | -
KLMA_20068_OG_M1_ERNG_FLIV_NG_Mns1p_complex ER demanosylation I | 3 H2O[endoplasmic reticulum] + KLMA_20068_OG_M1_M9 [endoplasmic reticulum] => 3 D-mannose [endoplasmic reticulum] + KLMA_20068_OG_M1_M8 [endoplasmic reticulum] | several | - | - | -
KLMA_20068_OG_M1_M8_COPII_TransM_ERGL1B_sec_Sec12p_Sar1p_Sec23p_Sec24p_Bet1p_Bos1p_complex Pre budding complex forming for soluble proteins | H2O[endoplasmic reticulum] + GTP [endoplasmic reticulum] + KLMA_20068_OG_M1_M8 [endoplasmic reticulum] => H+[endoplasmic reticulum] + GDP [endoplasmic reticulum] + phosphate [endoplasmic reticulum] + KLMA_20068_OG_M1_M8_COP_coated [endoplasmic reticulum] | several | - | - | -
KLMA_20068_OG_M1_M8_COPII_common_ERGLA_Sec12p_Sar1p_Sec23p_Sec24p_Erv29p COPII formation | KLMA_20068_OG_M1_M8_COP_coated [endoplasmic reticulum] => KLMA 20068 OG M1 M8 COP coated [cytoplasm] | several | - | - | -
KLMA_20068_OG_M1_M8_COPII_common_ERGLA_Ypt1p_Uso1p_bug1p_Bet3p_Bet5p_Trs20p_Trs23p_Trs31p_Trs33p COPII fusion | H2O [cytoplasm] + GTP [cytoplasm] + KLMA 20068 OG M1 M8 COP coated [cytoplasm] => H+ [cytoplasm] + phosphate [cytoplasm] + GDP [cytoplasm] + KLMA 20068 OG M1 M8[Golgi] [Golgi] | several | - | - | -
KLMA 20068 OG M1 M9 ERAD misfold sec Kar2p complex | 5 H2O[endoplasmic reticulum] + 5 ATP [endoplasmic reticulum] + KLMA_20068_OG_M1_M9 [endoplasmic reticulum] => 5 H+[endoplasmic reticulum] + 5 phosphate [endoplasmic reticulum] + 5 ADP [endoplasmic reticulum] + KLMA_20068_OG_M1_M9_misf [endoplasmic reticulum] | several | - | - | -
KLMA_20068_OG_M1_M9_ER demanosylation_s_ERAD3A_sec_Mns1p_complex | 3 H2O[endoplasmic reticulum] + KLMA_20068_OG_M1_M9_misf_G1 [endoplasmic reticulum] => 3 D-mannose [endoplasmic reticulum] + KLMA_20068_OG_M1_M9_misf_G2 [endoplasmic reticulum] | several | - | - | -
KLMA_20068_OG_M1_M9_ERNG_FL_NG_Htm1p_Pdi1P complex ER demanosylation | 3 H2O[endoplasmic reticulum] + KLMA_20068_OG_M1_M9_misf_G2 [endoplasmic reticulum] => 3 D-mannose [endoplasmic reticulum] + KLMA_20068_OG_M1_M9_misf_G3 [endoplasmic reticulum] | several | - | - | -
KLMA 20068 OG M1 M9 cycle accumulation sec acc kar2p complex | 50 H2O[endoplasmic reticulum] + 50 ATP [endoplasmic reticulum] + KLMA_20068_OG_M1_M9_misf2 [endoplasmic reticulum] => 50 H+[endoplasmic reticulum] + 50 phosphate [endoplasmic reticulum] + 50 ADP [endoplasmic reticulum] + KLMA_20068_OG_M1_M9_misfolding_acc [endoplasmic reticulum] | several | - | - | -
KLMA_20353_ERNG_FLI_NG_Cwh41p_complex ER Glycan trimming I | H2O[endoplasmic reticulum] + KLMA_20353_G3M9 [endoplasmic reticulum] => D-glucose[endoplasmic reticulum] + KLMA_20353_G2M9 [endoplasmic reticulum] | several | - | - | -
KLMA_20353_ERNG_FLII_NG_Rot2p_complex ER Glycan trimming II | H2O[endoplasmic reticulum] + KLMA_20353_G2M9 [endoplasmic reticulum] => D-glucose[endoplasmic reticulum] + KLMA_20353_G1M9 [endoplasmic reticulum] | several | - | - | -
KLMA_20353_ERNG_FLIII_NG_Rot2p_complex ER Glycan trimming III | H2O[endoplasmic reticulum] + KLMA_20353_G1M9 [endoplasmic reticulum] => D-glucose[endoplasmic reticulum] + KLMA_20353_M9 [endoplasmic reticulum] | several | - | - | -
KLMA_20353_ERNG_FLIV_NG_Mns1p_complex ER demanosylation I | H2O[endoplasmic reticulum] + KLMA_20353_M9 [endoplasmic reticulum] => D-mannose [endoplasmic reticulum] + KLMA_20353_M8 [endoplasmic reticulum] | several | - | - | -
KLMA_20353_M8_s_COPII_normal_ERGL1A_sec_Sec12p_Sar1p_Sec23p_Sec24p_Erv29p_Bet1p_Bos1p_complex Pre budding complex forming for soluble proteins | H2O[endoplasmic reticulum] + GTP [endoplasmic reticulum] + KLMA_20353_M8 [endoplasmic reticulum] => H+[endoplasmic reticulum] + GDP [endoplasmic reticulum] + phosphate [endoplasmic reticulum] + KLMA_20353_M8_COP_coated [endoplasmic reticulum] | several | - | - | -
KLMA_20353_M8_COPII_common_ERGLA_Sec12p_Sar1p_Sec23p_Sec24p_Erv29p COPII formation | KLMA_20353_M8_COP_coated [endoplasmic reticulum] => KLMA 20353 M8 COP coated [cytoplasm] | several | - | - | -
KLMA_20353_M8_COPII_common_ERGLA_Ypt1p_Uso1p_bug1p_Bet3p_Bet5p_Trs20p_Trs23p_Trs31p_Trs33p COPII fusion | H2O [cytoplasm] + GTP [cytoplasm] + KLMA 20353 M8 COP coated [cytoplasm] => H+ [cytoplasm] + phosphate [cytoplasm] + GDP [cytoplasm] + KLMA 20353 M8[Golgi] [Golgi] | several | - | - | -
KLMA 20353 M9 ERAD misfold sec Kar2p complex | 10 H2O[endoplasmic reticulum] + 10 ATP [endoplasmic reticulum] + KLMA_20353_M9 [endoplasmic reticulum] => 10 H+[endoplasmic reticulum] + 10 phosphate [endoplasmic reticulum] + 10 ADP [endoplasmic reticulum] + KLMA_20353_M9_misf [endoplasmic reticulum] | several | - | - | -
KLMA_50394_GPI_the luminal part of the protein is attached to a GPI anchor via a phosphoethanolaminethe luminal part of the protein is attached to a GPI anchor via a phosphoethanolamine_GPIR_complex | 6-O-2-O-((2-aminoethyl)phosphoryl)-alpha-D-mannosyl-(1-2)-{alpha-D-mannosyl-2-O-((2-aminoethyl)phosphoryl)-(1-2)-alpha-D-mannosyl-(1-6)-2-O-((2-aminoethyl)phosphoryl)-alpha-D-mannosyl-(1-4)-alpha-D-glucosaminyl}-O-acyl-1-phosphatidyl-1D-myo-inositol [endoplasmic reticulum] + KLMA_50394 [endoplasmic reticulum] => H2O[endoplasmic reticulum] + KLMA_50394_GPI_G1 [endoplasmic reticulum] | several | - | - | -
KLMA_50394_GPI_removes the acyl chain from the inositol_Bst1p | KLMA_50394_GPI_G1 [endoplasmic reticulum] => palmitate [endoplasmic reticulum membrane] + KLMA_50394_GPI_G2 [endoplasmic reticulum] | several | - | - | -
KLMA_50394_GPI_removal of the unsaturated acyl chain at the sn-2 position of diacylglycerol to form lyso-GPI_Per1p | H2O[endoplasmic reticulum] + KLMA_50394_GPI_G2 [endoplasmic reticulum] => oleate [endoplasmic reticulum] + KLMA_50394_GPI_G3 [endoplasmic reticulum] | several | - | - | -
KLMA_20353_M9_ER demanosylation_s_ERAD3A_sec_Mns1p_complex | H2O[endoplasmic reticulum] + KLMA_20353_M9_misf_G1 [endoplasmic reticulum] => D-mannose [endoplasmic reticulum] + KLMA_20353_M9_misf_G2 [endoplasmic reticulum] | several | - | - | -
KLMA_20353_M9_ERNG_FL_NG_Htm1p_Pdi1P complex ER demanosylation | H2O[endoplasmic reticulum] + KLMA_20353_M9_misf_G2 [endoplasmic reticulum] => D-mannose [endoplasmic reticulum] + KLMA_20353_M9_misf_G3 [endoplasmic reticulum] | several | - | - | -
KLMA 20353 M9 cycle accumulation sec acc kar2p complex | 100 H2O[endoplasmic reticulum] + 100 ATP [endoplasmic reticulum] + KLMA_20353_M9_misf2 [endoplasmic reticulum] => 100 H+[endoplasmic reticulum] + 100 phosphate [endoplasmic reticulum] + 100 ADP [endoplasmic reticulum] + KLMA_20353_M9_misfolding_acc [endoplasmic reticulum] | several | - | - | -
KLMA_20382_ERNG_FLI_NG_Cwh41p_complex ER Glycan trimming I | H2O[endoplasmic reticulum] + KLMA_20382_G3M9 [endoplasmic reticulum] => D-glucose[endoplasmic reticulum] + KLMA_20382_G2M9 [endoplasmic reticulum] | several | - | - | -
KLMA_20382_ERNG_FLII_NG_Rot2p_complex ER Glycan trimming II | H2O[endoplasmic reticulum] + KLMA_20382_G2M9 [endoplasmic reticulum] => D-glucose[endoplasmic reticulum] + KLMA_20382_G1M9 [endoplasmic reticulum] | several | - | - | -
KLMA_20382_ERNG_FLIII_NG_Rot2p_complex ER Glycan trimming III | H2O[endoplasmic reticulum] + KLMA_20382_G1M9 [endoplasmic reticulum] => D-glucose[endoplasmic reticulum] + KLMA_20382_M9 [endoplasmic reticulum] | several | - | - | -
KLMA_20382_ERNG_FLIV_NG_Mns1p_complex ER demanosylation I | H2O[endoplasmic reticulum] + KLMA_20382_M9 [endoplasmic reticulum] => D-mannose [endoplasmic reticulum] + KLMA_20382_M8 [endoplasmic reticulum] | several | - | - | -
KLMA_20382_M8_COPII_TransM_ERGL1B_sec_Sec12p_Sar1p_Sec23p_Sec24p_Bet1p_Bos1p_complex Pre budding complex forming for soluble proteins | H2O[endoplasmic reticulum] + GTP [endoplasmic reticulum] + KLMA_20382_M8 [endoplasmic reticulum] => H+[endoplasmic reticulum] + GDP [endoplasmic reticulum] + phosphate [endoplasmic reticulum] + KLMA_20382_M8_COP_coated [endoplasmic reticulum] | several | - | - | -
KLMA_20382_M8_COPII_common_ERGLA_Sec12p_Sar1p_Sec23p_Sec24p_Erv29p COPII formation | KLMA_20382_M8_COP_coated [endoplasmic reticulum] => KLMA 20382 M8 COP coated [cytoplasm] | several | - | - | -
KLMA_20382_M8_COPII_common_ERGLA_Ypt1p_Uso1p_bug1p_Bet3p_Bet5p_Trs20p_Trs23p_Trs31p_Trs33p COPII fusion | H2O [cytoplasm] + GTP [cytoplasm] + KLMA 20382 M8 COP coated [cytoplasm] => H+ [cytoplasm] + phosphate [cytoplasm] + GDP [cytoplasm] + KLMA 20382 M8[Golgi] [Golgi] | several | - | - | -
KLMA 20382 M9 ERAD misfold sec Kar2p complex | 7 H2O[endoplasmic reticulum] + 7 ATP [endoplasmic reticulum] + KLMA_20382_M9 [endoplasmic reticulum] => 7 H+[endoplasmic reticulum] + 7 phosphate [endoplasmic reticulum] + 7 ADP [endoplasmic reticulum] + KLMA_20382_M9_misf [endoplasmic reticulum] | several | - | - | -
KLMA_20382_M9_ER demanosylation_s_ERAD3A_sec_Mns1p_complex | H2O[endoplasmic reticulum] + KLMA_20382_M9_misf_G1 [endoplasmic reticulum] => D-mannose [endoplasmic reticulum] + KLMA_20382_M9_misf_G2 [endoplasmic reticulum] | several | - | - | -
KLMA_20382_M9_ERNG_FL_NG_Htm1p_Pdi1P complex ER demanosylation | H2O[endoplasmic reticulum] + KLMA_20382_M9_misf_G2 [endoplasmic reticulum] => D-mannose [endoplasmic reticulum] + KLMA_20382_M9_misf_G3 [endoplasmic reticulum] | several | - | - | -
KLMA 20382 M9 cycle accumulation sec acc kar2p complex | 70 H2O[endoplasmic reticulum] + 70 ATP [endoplasmic reticulum] + KLMA_20382_M9_misf2 [endoplasmic reticulum] => 70 H+[endoplasmic reticulum] + 70 phosphate [endoplasmic reticulum] + 70 ADP [endoplasmic reticulum] + KLMA_20382_M9_misfolding_acc [endoplasmic reticulum] | several | - | - | -
KLMA_20497_ERNG_FLI_NG_Cwh41p_complex ER Glycan trimming I | 2 H2O[endoplasmic reticulum] + KLMA_20497_G3M9 [endoplasmic reticulum] => 2 D-glucose[endoplasmic reticulum] + KLMA_20497_G2M9 [endoplasmic reticulum] | several | - | - | -
KLMA_20497_ERNG_FLII_NG_Rot2p_complex ER Glycan trimming II | 2 H2O[endoplasmic reticulum] + KLMA_20497_G2M9 [endoplasmic reticulum] => 2 D-glucose[endoplasmic reticulum] + KLMA_20497_G1M9 [endoplasmic reticulum] | several | - | - | -
KLMA_20497_ERNG_FLIII_NG_Rot2p_complex ER Glycan trimming III | 2 H2O[endoplasmic reticulum] + KLMA_20497_G1M9 [endoplasmic reticulum] => 2 D-glucose[endoplasmic reticulum] + KLMA_20497_M9 [endoplasmic reticulum] | several | - | - | -
KLMA_20497_ERNG_FLIV_NG_Mns1p_complex ER demanosylation I | 2 H2O[endoplasmic reticulum] + KLMA_20497_M9 [endoplasmic reticulum] => 2 D-mannose [endoplasmic reticulum] + KLMA_20497_M8 [endoplasmic reticulum] | several | - | - | -
KLMA_20497_M8_COPII_TransM_ERGL1B_sec_Sec12p_Sar1p_Sec23p_Sec24p_Bet1p_Bos1p_complex Pre budding complex forming for soluble proteins | H2O[endoplasmic reticulum] + GTP [endoplasmic reticulum] + KLMA_20497_M8 [endoplasmic reticulum] => H+[endoplasmic reticulum] + GDP [endoplasmic reticulum] + phosphate [endoplasmic reticulum] + KLMA_20497_M8_COP_coated [endoplasmic reticulum] | several | - | - | -
KLMA_20497_M8_COPII_common_ERGLA_Sec12p_Sar1p_Sec23p_Sec24p_Erv29p COPII formation | KLMA_20497_M8_COP_coated [endoplasmic reticulum] => KLMA 20497 M8 COP coated [cytoplasm] | several | - | - | -
KLMA_20497_M8_COPII_common_ERGLA_Ypt1p_Uso1p_bug1p_Bet3p_Bet5p_Trs20p_Trs23p_Trs31p_Trs33p COPII fusion | H2O [cytoplasm] + GTP [cytoplasm] + KLMA 20497 M8 COP coated [cytoplasm] => H+ [cytoplasm] + phosphate [cytoplasm] + GDP [cytoplasm] + KLMA 20497 M8[Golgi] [Golgi] | several | - | - | -
KLMA 20497 M9 ERAD misfold sec Kar2p complex | 10 H2O[endoplasmic reticulum] + 10 ATP [endoplasmic reticulum] + KLMA_20497_M9 [endoplasmic reticulum] => 10 H+[endoplasmic reticulum] + 10 phosphate [endoplasmic reticulum] + 10 ADP [endoplasmic reticulum] + KLMA_20497_M9_misf [endoplasmic reticulum] | several | - | - | -
KLMA_20497_M9_ER demanosylation_s_ERAD3A_sec_Mns1p_complex | 2 H2O[endoplasmic reticulum] + KLMA_20497_M9_misf_G1 [endoplasmic reticulum] => 2 D-mannose [endoplasmic reticulum] + KLMA_20497_M9_misf_G2 [endoplasmic reticulum] | several | - | - | -
KLMA_20497_M9_ERNG_FL_NG_Htm1p_Pdi1P complex ER demanosylation | 2 H2O[endoplasmic reticulum] + KLMA_20497_M9_misf_G2 [endoplasmic reticulum] => 2 D-mannose [endoplasmic reticulum] + KLMA_20497_M9_misf_G3 [endoplasmic reticulum] | several | - | - | -
KLMA 20497 M9 cycle accumulation sec acc kar2p complex | 100 H2O[endoplasmic reticulum] + 100 ATP [endoplasmic reticulum] + KLMA_20497_M9_misf2 [endoplasmic reticulum] => 100 H+[endoplasmic reticulum] + 100 phosphate [endoplasmic reticulum] + 100 ADP [endoplasmic reticulum] + KLMA_20497_M9_misfolding_acc [endoplasmic reticulum] | several | - | - | -
KLMA_20518_ERNG_FLI_NG_Cwh41p_complex ER Glycan trimming I | 4 H2O[endoplasmic reticulum] + KLMA_20518_G3M9 [endoplasmic reticulum] => 4 D-glucose[endoplasmic reticulum] + KLMA_20518_G2M9 [endoplasmic reticulum] | several | - | - | -
KLMA_20518_ERNG_FLII_NG_Rot2p_complex ER Glycan trimming II | 4 H2O[endoplasmic reticulum] + KLMA_20518_G2M9 [endoplasmic reticulum] => 4 D-glucose[endoplasmic reticulum] + KLMA_20518_G1M9 [endoplasmic reticulum] | several | - | - | -
KLMA_20518_ERNG_FLIII_NG_Rot2p_complex ER Glycan trimming III | 4 H2O[endoplasmic reticulum] + KLMA_20518_G1M9 [endoplasmic reticulum] => 4 D-glucose[endoplasmic reticulum] + KLMA_20518_M9 [endoplasmic reticulum] | several | - | - | -
KLMA_20518_ERNG_FLIV_NG_Mns1p_complex ER demanosylation I | 4 H2O[endoplasmic reticulum] + KLMA_20518_M9 [endoplasmic reticulum] => 4 D-mannose [endoplasmic reticulum] + KLMA_20518_M8 [endoplasmic reticulum] | several | - | - | -
KLMA_20518_M8_COPII_TransM_ERGL1B_sec_Sec12p_Sar1p_Sec23p_Sec24p_Bet1p_Bos1p_complex Pre budding complex forming for soluble proteins | H2O[endoplasmic reticulum] + GTP [endoplasmic reticulum] + KLMA_20518_M8 [endoplasmic reticulum] => H+[endoplasmic reticulum] + GDP [endoplasmic reticulum] + phosphate [endoplasmic reticulum] + KLMA_20518_M8_COP_coated [endoplasmic reticulum] | several | - | - | -
KLMA_20518_M8_COPII_common_ERGLA_Sec12p_Sar1p_Sec23p_Sec24p_Erv29p COPII formation | KLMA_20518_M8_COP_coated [endoplasmic reticulum] => KLMA 20518 M8 COP coated [cytoplasm] | several | - | - | -
KLMA_20518_M8_COPII_common_ERGLA_Ypt1p_Uso1p_bug1p_Bet3p_Bet5p_Trs20p_Trs23p_Trs31p_Trs33p COPII fusion | H2O [cytoplasm] + GTP [cytoplasm] + KLMA 20518 M8 COP coated [cytoplasm] => H+ [cytoplasm] + phosphate [cytoplasm] + GDP [cytoplasm] + KLMA 20518 M8[Golgi] [Golgi] | several | - | - | -
KLMA 20518 M9 ERAD misfold sec Kar2p complex | 12 H2O[endoplasmic reticulum] + 12 ATP [endoplasmic reticulum] + KLMA_20518_M9 [endoplasmic reticulum] => 12 H+[endoplasmic reticulum] + 12 phosphate [endoplasmic reticulum] + 12 ADP [endoplasmic reticulum] + KLMA_20518_M9_misf [endoplasmic reticulum] | several | - | - | -
KLMA_20518_M9_ER demanosylation_s_ERAD3A_sec_Mns1p_complex | 4 H2O[endoplasmic reticulum] + KLMA_20518_M9_misf_G1 [endoplasmic reticulum] => 4 D-mannose [endoplasmic reticulum] + KLMA_20518_M9_misf_G2 [endoplasmic reticulum] | several | - | - | -
KLMA_20518_M9_ERNG_FL_NG_Htm1p_Pdi1P complex ER demanosylation | 4 H2O[endoplasmic reticulum] + KLMA_20518_M9_misf_G2 [endoplasmic reticulum] => 4 D-mannose [endoplasmic reticulum] + KLMA_20518_M9_misf_G3 [endoplasmic reticulum] | several | - | - | -
KLMA 20518 M9 cycle accumulation sec acc kar2p complex | 120 H2O[endoplasmic reticulum] + 120 ATP [endoplasmic reticulum] + KLMA_20518_M9_misf2 [endoplasmic reticulum] => 120 H+[endoplasmic reticulum] + 120 phosphate [endoplasmic reticulum] + 120 ADP [endoplasmic reticulum] + KLMA_20518_M9_misfolding_acc [endoplasmic reticulum] | several | - | - | -
KLMA 20562 ERAD misfold sec Kar2p complex | 6 H2O[endoplasmic reticulum] + 6 ATP [endoplasmic reticulum] + KLMA_20562 [endoplasmic reticulum] => 6 H+[endoplasmic reticulum] + 6 phosphate [endoplasmic reticulum] + 6 ADP [endoplasmic reticulum] + KLMA_20562_misf [endoplasmic reticulum] | several | - | - | -
KLMA 20562 cycle accumulation sec acc kar2p complex | 60 H2O[endoplasmic reticulum] + 60 ATP [endoplasmic reticulum] + KLMA_20562_misf2 [endoplasmic reticulum] => 60 H+[endoplasmic reticulum] + 60 phosphate [endoplasmic reticulum] + 60 ADP [endoplasmic reticulum] + KLMA_20562_misfolding_acc [endoplasmic reticulum] | several | - | - | -
KLMA_20562_s_COPII_normal_ERGL1A_sec_Sec12p_Sar1p_Sec23p_Sec24p_Erv29p_Bet1p_Bos1p_complex Pre budding complex forming for soluble proteins | H2O[endoplasmic reticulum] + GTP [endoplasmic reticulum] + KLMA_20562 [endoplasmic reticulum] => H+[endoplasmic reticulum] + GDP [endoplasmic reticulum] + phosphate [endoplasmic reticulum] + KLMA_20562_COP_coated [endoplasmic reticulum] | several | - | - | -
KLMA_20562_COPII_common_ERGLA_Sec12p_Sar1p_Sec23p_Sec24p_Erv29p COPII formation | KLMA_20562_COP_coated [endoplasmic reticulum] => KLMA 20562 COP coated [cytoplasm] | several | - | - | -
KLMA_20562_COPII_common_ERGLA_Ypt1p_Uso1p_bug1p_Bet3p_Bet5p_Trs20p_Trs23p_Trs31p_Trs33p COPII fusion | H2O [cytoplasm] + GTP [cytoplasm] + KLMA 20562 COP coated [cytoplasm] => H+ [cytoplasm] + phosphate [cytoplasm] + GDP [cytoplasm] + KLMA_20562[Golgi] [Golgi] | several | - | - | -
KLMA_20667_DSB_PDI_BIP_NEFS_complex Formation of folding complex with Kar2ATP and disulfide bond formation | 13.775 H2O[endoplasmic reticulum] + 13.775 ATP [endoplasmic reticulum] + KLMA_20667 [endoplasmic reticulum] => 13.775 H+[endoplasmic reticulum] + 13.775 phosphate [endoplasmic reticulum] + 13.775 ADP [endoplasmic reticulum] + KLMA_20667_Kar2ATPcplx [endoplasmic reticulum] | several | - | - | -
KLMA_20667_DSB_ERNG_FLI_NG_Cwh41p_complex ER Glycan trimming I | 5 H2O[endoplasmic reticulum] + KLMA_20667_DSB_G3M9 [endoplasmic reticulum] => 5 D-glucose[endoplasmic reticulum] + KLMA_20667_DSB_G2M9 [endoplasmic reticulum] | several | - | - | -
KLMA_20667_DSB_ERNG_FLII_NG_Rot2p_complex ER Glycan trimming II | 5 H2O[endoplasmic reticulum] + KLMA_20667_DSB_G2M9 [endoplasmic reticulum] => 5 D-glucose[endoplasmic reticulum] + KLMA_20667_DSB_G1M9 [endoplasmic reticulum] | several | - | - | -
KLMA_20667_DSB_ERNG_FLIII_NG_Rot2p_complex ER Glycan trimming III | 5 H2O[endoplasmic reticulum] + KLMA_20667_DSB_G1M9 [endoplasmic reticulum] => 5 D-glucose[endoplasmic reticulum] + KLMA_20667_DSB_M9 [endoplasmic reticulum] | several | - | - | -
KLMA_20667_DSB_ERNG_FLIV_NG_Mns1p_complex ER demanosylation I | 5 H2O[endoplasmic reticulum] + KLMA_20667_DSB_M9 [endoplasmic reticulum] => 5 D-mannose [endoplasmic reticulum] + KLMA_20667_DSB_M8 [endoplasmic reticulum] | several | - | - | -
KLMA_20667_DSB_M8_s_COPII_normal_ERGL1A_sec_Sec12p_Sar1p_Sec23p_Sec24p_Erv29p_Bet1p_Bos1p_complex Pre budding complex forming for soluble proteins | H2O[endoplasmic reticulum] + GTP [endoplasmic reticulum] + KLMA_20667_DSB_M8 [endoplasmic reticulum] => H+[endoplasmic reticulum] + GDP [endoplasmic reticulum] + phosphate [endoplasmic reticulum] + KLMA_20667_DSB_M8_COP_coated [endoplasmic reticulum] | several | - | - | -
KLMA_20667_DSB_M8_COPII_common_ERGLA_Sec12p_Sar1p_Sec23p_Sec24p_Erv29p COPII formation | KLMA_20667_DSB_M8_COP_coated [endoplasmic reticulum] => KLMA 20667 DSB M8 COP coated [cytoplasm] | several | - | - | -
KLMA_20667_DSB_M8_COPII_common_ERGLA_Ypt1p_Uso1p_bug1p_Bet3p_Bet5p_Trs20p_Trs23p_Trs31p_Trs33p COPII fusion | H2O [cytoplasm] + GTP [cytoplasm] + KLMA 20667 DSB M8 COP coated [cytoplasm] => H+ [cytoplasm] + phosphate [cytoplasm] + GDP [cytoplasm] + KLMA 20667 DSB M8[Golgi] [Golgi] | several | - | - | -
KLMA 20667 DSB M9 ERAD misfold sec Kar2p complex | 14 H2O[endoplasmic reticulum] + 14 ATP [endoplasmic reticulum] + KLMA_20667_DSB_M9 [endoplasmic reticulum] => 14 H+[endoplasmic reticulum] + 14 phosphate [endoplasmic reticulum] + 14 ADP [endoplasmic reticulum] + KLMA_20667_DSB_M9_misf [endoplasmic reticulum] | several | - | - | -
KLMA 30141 ERAD misfold sec Kar2p complex | 5 H2O[endoplasmic reticulum] + 5 ATP [endoplasmic reticulum] + KLMA_30141 [endoplasmic reticulum] => 5 H+[endoplasmic reticulum] + 5 phosphate [endoplasmic reticulum] + 5 ADP [endoplasmic reticulum] + KLMA_30141_misf [endoplasmic reticulum] | several | - | - | -
KLMA 30141 cycle accumulation sec acc kar2p complex | 50 H2O[endoplasmic reticulum] + 50 ATP [endoplasmic reticulum] + KLMA_30141_misf2 [endoplasmic reticulum] => 50 H+[endoplasmic reticulum] + 50 phosphate [endoplasmic reticulum] + 50 ADP [endoplasmic reticulum] + KLMA_30141_misfolding_acc [endoplasmic reticulum] | several | - | - | -
KLMA_30141_COPII_TransM_ERGL1B_sec_Sec12p_Sar1p_Sec23p_Sec24p_Bet1p_Bos1p_complex Pre budding complex forming for soluble proteins | H2O[endoplasmic reticulum] + GTP [endoplasmic reticulum] + KLMA_30141 [endoplasmic reticulum] => H+[endoplasmic reticulum] + GDP [endoplasmic reticulum] + phosphate [endoplasmic reticulum] + KLMA_30141_COP_coated [endoplasmic reticulum] | several | - | - | -
KLMA_30141_COPII_common_ERGLA_Sec12p_Sar1p_Sec23p_Sec24p_Erv29p COPII formation | KLMA_30141_COP_coated [endoplasmic reticulum] => KLMA 30141 COP coated [cytoplasm] | several | - | - | -
KLMA_30141_COPII_common_ERGLA_Ypt1p_Uso1p_bug1p_Bet3p_Bet5p_Trs20p_Trs23p_Trs31p_Trs33p COPII fusion | H2O [cytoplasm] + GTP [cytoplasm] + KLMA 30141 COP coated [cytoplasm] => H+ [cytoplasm] + phosphate [cytoplasm] + GDP [cytoplasm] + KLMA_30141[Golgi] [Golgi] | several | - | - | -
KLMA 30248 ERAD misfold sec Kar2p complex | 5 H2O[endoplasmic reticulum] + 5 ATP [endoplasmic reticulum] + KLMA_30248 [endoplasmic reticulum] => 5 H+[endoplasmic reticulum] + 5 phosphate [endoplasmic reticulum] + 5 ADP [endoplasmic reticulum] + KLMA_30248_misf [endoplasmic reticulum] | several | - | - | -
KLMA 30248 cycle accumulation sec acc kar2p complex | 50 H2O[endoplasmic reticulum] + 50 ATP [endoplasmic reticulum] + KLMA_30248_misf2 [endoplasmic reticulum] => 50 H+[endoplasmic reticulum] + 50 phosphate [endoplasmic reticulum] + 50 ADP [endoplasmic reticulum] + KLMA_30248_misfolding_acc [endoplasmic reticulum] | several | - | - | -
KLMA_30248_s_COPII_normal_ERGL1A_sec_Sec12p_Sar1p_Sec23p_Sec24p_Erv29p_Bet1p_Bos1p_complex Pre budding complex forming for soluble proteins | H2O[endoplasmic reticulum] + GTP [endoplasmic reticulum] + KLMA_30248 [endoplasmic reticulum] => H+[endoplasmic reticulum] + GDP [endoplasmic reticulum] + phosphate [endoplasmic reticulum] + KLMA_30248_COP_coated [endoplasmic reticulum] | several | - | - | -
KLMA_30248_COPII_common_ERGLA_Sec12p_Sar1p_Sec23p_Sec24p_Erv29p COPII formation | KLMA_30248_COP_coated [endoplasmic reticulum] => KLMA 30248 COP coated [cytoplasm] | several | - | - | -
KLMA_30248_COPII_common_ERGLA_Ypt1p_Uso1p_bug1p_Bet3p_Bet5p_Trs20p_Trs23p_Trs31p_Trs33p COPII fusion | H2O [cytoplasm] + GTP [cytoplasm] + KLMA 30248 COP coated [cytoplasm] => H+ [cytoplasm] + phosphate [cytoplasm] + GDP [cytoplasm] + KLMA_30248[Golgi] [Golgi] | several | - | - | -
KLMA 30417 ERAD misfold sec Kar2p complex | 15 H2O[endoplasmic reticulum] + 15 ATP [endoplasmic reticulum] + KLMA_30417 [endoplasmic reticulum] => 15 H+[endoplasmic reticulum] + 15 phosphate [endoplasmic reticulum] + 15 ADP [endoplasmic reticulum] + KLMA_30417_misf [endoplasmic reticulum] | several | - | - | -
KLMA 30417 cycle accumulation sec acc kar2p complex | 150 H2O[endoplasmic reticulum] + 150 ATP [endoplasmic reticulum] + KLMA_30417_misf2 [endoplasmic reticulum] => 150 H+[endoplasmic reticulum] + 150 phosphate [endoplasmic reticulum] + 150 ADP [endoplasmic reticulum] + KLMA_30417_misfolding_acc [endoplasmic reticulum] | several | - | - | -
KLMA_30417_s_COPII_normal_ERGL1A_sec_Sec12p_Sar1p_Sec23p_Sec24p_Erv29p_Bet1p_Bos1p_complex Pre budding complex forming for soluble proteins | H2O[endoplasmic reticulum] + GTP [endoplasmic reticulum] + KLMA_30417 [endoplasmic reticulum] => H+[endoplasmic reticulum] + GDP [endoplasmic reticulum] + phosphate [endoplasmic reticulum] + KLMA_30417_COP_coated [endoplasmic reticulum] | several | - | - | -
KLMA_30417_COPII_common_ERGLA_Sec12p_Sar1p_Sec23p_Sec24p_Erv29p COPII formation | KLMA_30417_COP_coated [endoplasmic reticulum] => KLMA 30417 COP coated [cytoplasm] | several | - | - | -
KLMA_30417_COPII_common_ERGLA_Ypt1p_Uso1p_bug1p_Bet3p_Bet5p_Trs20p_Trs23p_Trs31p_Trs33p COPII fusion | H2O [cytoplasm] + GTP [cytoplasm] + KLMA 30417 COP coated [cytoplasm] => H+ [cytoplasm] + phosphate [cytoplasm] + GDP [cytoplasm] + KLMA_30417[Golgi] [Golgi] | several | - | - | -
KLMA_80362_GPI_the luminal part of the protein is attached to a GPI anchor via a phosphoethanolaminethe luminal part of the protein is attached to a GPI anchor via a phosphoethanolamine_GPIR_complex | 6-O-2-O-((2-aminoethyl)phosphoryl)-alpha-D-mannosyl-(1-2)-{alpha-D-mannosyl-2-O-((2-aminoethyl)phosphoryl)-(1-2)-alpha-D-mannosyl-(1-6)-2-O-((2-aminoethyl)phosphoryl)-alpha-D-mannosyl-(1-4)-alpha-D-glucosaminyl}-O-acyl-1-phosphatidyl-1D-myo-inositol [endoplasmic reticulum] + KLMA_80362 [endoplasmic reticulum] => H2O[endoplasmic reticulum] + KLMA_80362_GPI_G1 [endoplasmic reticulum] | several | - | - | -
KLMA_80362_GPI_removes the acyl chain from the inositol_Bst1p | KLMA_80362_GPI_G1 [endoplasmic reticulum] => palmitate [endoplasmic reticulum membrane] + KLMA_80362_GPI_G2 [endoplasmic reticulum] | several | - | - | -
KLMA_80362_GPI_removal of the unsaturated acyl chain at the sn-2 position of diacylglycerol to form lyso-GPI_Per1p | H2O[endoplasmic reticulum] + KLMA_80362_GPI_G2 [endoplasmic reticulum] => oleate [endoplasmic reticulum] + KLMA_80362_GPI_G3 [endoplasmic reticulum] | several | - | - | -

Subsystem: Transport